Inorganic Ion Transport and Metabolism in an organism or community that the file does not name
Subsystem of lane122s000539_shovill (franciscozorrilla/soil_auxo), a genome-scale metabolic model of an organism or community that the file does not name. It holds 33 reactions and 22 genes.
The model file names no subsystems; reactions are grouped by the subsystem or pathway that their identifiers have in BiGG, VMH, KEGG or MetaCyc, so a group may be only a fragment of its pathway.

1. Copper transport in via permease (no H+)
   Copper [periplasm] → Copper [cytosol]
   Genes: contig00003_50

2. FMNH2-dependent monooxygenase, EC 1.14.14.5
   Reduced FMN + Isethionic acid + O2 → FMN C17H19N4O9P + Glycolaldehyde + H2O + H+ + Sulfite  (cytosol)
   Genes: contig00029_28

3. FMNH2-dependent monooxygenase (methanesulfonate), EC 1.14.14.34, 1.14.14.5
   Reduced FMN + Methanesulfonate + O2 → Formaldehyde + FMN C17H19N4O9P + H2O + H+ + Sulfite  (cytosol)
   Genes: contig00029_28

4. FMNH2-dependent monooxygenase (ethanesulfonate)
   Ethanesulfonate + Reduced FMN + O2 → Acetaldehyde + FMN C17H19N4O9P + H2O + H+ + Sulfite  (cytosol)
   Genes: contig00029_28

5. FMNH2-dependent monooxygenase (butanesulfonate), EC 1.14.14.5
   Butanesulfonate + Reduced FMN + O2 → Butanal + FMN C17H19N4O9P + H2O + H+ + Sulfite  (cytosol)
   Genes: contig00029_28

6. FMNH2-dependent monooxygenase (sulfoacetate)
   Reduced FMN + O2 + Sulfoacetate → FMN C17H19N4O9P + Glyoxylate + H2O + H+ + Sulfite  (cytosol)
   Genes: contig00029_28

7. Hydrogen sulfide oxidation
   Hydrogen sulfide + 2 O2 → 2 H+ + Sulfate  (cytosol)
   Genes: none (spontaneous)

8. Mercury (Hg+2) transport out via proton antiport (periplasm)
   H+ [periplasm] + Mercury charged 2 [cytosol] → H+ [cytosol] + Mercury charged 2 [periplasm]
   Genes: contig00005_172

9. Nitrious oxide transport (diffusion)
   Nitrous oxide [periplasm] ⇌ Nitrous oxide [cytosol]
   Genes: none (spontaneous)

10. Sodium transport out via proton antiport (cytoplasm to periplasm)
   H+ [periplasm] + Sodium [cytosol] → H+ [cytosol] + Sodium [periplasm]
   Genes: contig00024_56

11. Ammonia reversible transport (periplasm)
   Ammonium [periplasm] ⇌ Ammonium [cytosol]
   Genes: none (spontaneous)

12. O2 transport via diffusion (periplasm)
   O2 [periplasm] ⇌ O2 [cytosol]
   Genes: none (spontaneous)

13. Phosphate transport via ABC system (uptake, periplasm), EC 3.6.3.27
   ATP [cytosol] + H2O [cytosol] + Phosphate [periplasm] → ADP [cytosol] + H+ [cytosol] + 2 Phosphate [cytosol]
   Genes: contig00003_62

14. Sulfate transport via ABC system (periplasm), EC 3.6.3.25
   ATP [cytosol] + H2O [cytosol] + Sulfate [periplasm] → ADP [cytosol] + H+ [cytosol] + Phosphate [cytosol] + Sulfate [cytosol]
   Genes: contig00023_46 or contig00024_40 or (contig00024_37 and contig00024_38 and contig00024_39 and contig00024_40)

15. Thiosulfate transport via ABC system (periplasm), EC 3.6.3.25
   ATP [cytosol] + H2O [cytosol] + Thiosulfate [periplasm] → ADP [cytosol] + H+ [cytosol] + Phosphate [cytosol] + Thiosulfate [cytosol]
   Genes: contig00023_46 or contig00024_40 or (contig00024_37 and contig00024_38 and contig00024_39 and contig00024_40)

16. Cadmium (Cd+2) transport out via proton antiport (periplasm)
   Cadmium [cytosol] + H+ [periplasm] → Cadmium [periplasm] + H+ [cytosol]
   Genes: contig00005_172

17. Cadmium (+2) transport in via permease (no H+)
   Cadmium [periplasm] → Cadmium [cytosol]
   Genes: contig00003_50

18. Cobalt (Co+2) transport out via proton antiport (periplasm)
   Co2+ [cytosol] + H+ [periplasm] → Co2+ [periplasm] + H+ [cytosol]
   Genes: contig00005_172

19. Cobalt transport in via permease (no H+)
   Co2+ [periplasm] → Co2+ [cytosol]
   Genes: contig00003_50

20. Cobalt II transport via ABC system periplasm I
   ATP [cytosol] + Co2+ [periplasm] + H2O [cytosol] → ADP [cytosol] + Co2+ [cytosol] + H+ [cytosol] + Phosphate [cytosol]
   Genes: contig00006_201

21. Iron (II) transport via ABC system (periplasm)
   ATP [cytosol] + Fe2+ [periplasm] + H2O [cytosol] → ADP [cytosol] + Fe2+ [cytosol] + H+ [cytosol] + Phosphate [cytosol]
   Genes: contig00001_425

22. Iron (Fe+2) transport out via proton antiport (periplasm)
   Fe2+ [cytosol] + H+ [periplasm] → Fe2+ [periplasm] + H+ [cytosol]
   Genes: contig00005_172

23. Iron (+2) transport in via permease (no H+)
   Fe2+ [periplasm] → Fe2+ [cytosol]
   Genes: contig00003_50

24. Potassium transport in via proton symport (periplasm)
   H+ [periplasm] + Potassium [periplasm] → H+ [cytosol] + Potassium [cytosol]
   Genes: contig00014_45 or contig00016_7

25. Potassium transport out via proton antiport (periplasm)
   H+ [periplasm] + Potassium [cytosol] → H+ [cytosol] + Potassium [periplasm]
   Genes: contig00024_56

26. Manganese (Mn+2) transport out via proton antiport (periplasm)
   H+ [periplasm] + Manganese [cytosol] → H+ [cytosol] + Manganese [periplasm]
   Genes: contig00005_172

27. Manganese transport in via permease (no H+)
   Manganese [periplasm] → Manganese [cytosol]
   Genes: contig00003_50

28. Manganese Mn2 transport via ABC system periplasm, EC 3.6.3.35
   ATP [cytosol] + H2O [cytosol] + Manganese [periplasm] → ADP [cytosol] + H+ [cytosol] + Manganese [cytosol] + Phosphate [cytosol]
   Genes: contig00001_113

29. Nickle (Ni+2) transport out via proton antiport (periplasm)
   H+ [periplasm] + Nickel [cytosol] → H+ [cytosol] + Nickel [periplasm]
   Genes: contig00005_172

30. Nickel transport via ABC system (uptake, periplasm), EC 3.6.3.24
   ATP [cytosol] + H2O [cytosol] + Nickel [periplasm] → ADP [cytosol] + H+ [cytosol] + Nickel [cytosol] + Phosphate [cytosol]
   Genes: (contig00052_5 and contig00075_2 and contig00075_3) or (contig00001_86 and contig00052_4 and contig00052_7 and contig00075_2) or (contig00052_4 and contig00052_5 and contig00052_7 and contig00075_2)

31. Zinc (Zn+2) transport out via proton antiport (periplasm)
   H+ [periplasm] + Zinc [cytosol] → H+ [cytosol] + Zinc [periplasm]
   Genes: contig00005_172

32. Zinc transport in via permease (no H+)
   Zinc [periplasm] → Zinc [cytosol]
   Genes: contig00003_50

33. Zinc (Zn+2) transport via ABC system (periplasm), EC 3.6.3.5
   ATP [cytosol] + H2O [cytosol] + Zinc [periplasm] → ADP [cytosol] + H+ [cytosol] + Phosphate [cytosol] + Zinc [cytosol]
   Genes: contig00001_113 or contig00011_83